100886.328 (emmamglass/ProbioticsAndWomensHealth): Fatty Acid Degradation
Organism: Catenibacterium mitsuokai
4 reactions and 5 genes.
The model file names no subsystems; reactions are grouped by the subsystem or pathway that their identifiers have in BiGG, VMH, KEGG or MetaCyc, so a group may be only a fragment of its pathway.
Gene identifiers with a prefix, such as dex:HWD60_13890, appear to be sequence matches in KEGG and can belong to other species.

- Crotonyl-CoA + H2O <-> (S)-3-Hydroxybutyryl-CoA in the cytosol. Probable Enoyl-Coa Hydratase/Isomerase (EC 4.2.1.-, 4.2.1.17, 4.2.1.55), encoded by dex:HWD60_13890.
- NAD + (S)-3-Hydroxybutyryl-CoA <-> Acetoacetyl-CoA + NADH + H+ in the cytosol. Long-Chain-3-Hydroxyacyl-Coa Dehydrogenase (EC 1.1.1.211, 1.1.1.35), encoded by eel:EUBELI_01653.
- 1-Alcohol + NAD <-> RCHO + NADH + H+ in the cytosol. primary_alcohol:NAD+ oxidoreductase (EC 1.1.1.1, 1.1.1.71), encoded by gao:A2G06_10135 or ebm:SG0102_06660.
- H2O + NAD + RCHO <-> Fatty acid + NADH + 2 H+ in the cytosol. Aldehyde:NAD+ oxidoreductase (EC 1.2.1.3, 1.2.1.5), encoded by ebm:SG0102_29590.